Glyoxylate Metabolism in Mitsuokella multacida DSM 20544
Subsystem of EMBL GEMs Mitsuokella multacida DSM 20544, a genome-scale metabolic model of Mitsuokella multacida DSM 20544. It holds 3 reactions and 2 genes.
The model file names no subsystems; reactions are grouped by the subsystem or pathway that their identifiers have in BiGG, VMH, KEGG or MetaCyc, so a group may be only a fragment of its pathway.

1. Glycerate kinase, EC 2.7.1.31
   ATP + (R)-Glycerate → 3-Phospho-D-glycerate + ADP + H+  (cytosol)
   Genes: MITSMUL_RS03990 [WP_040635435_1]

2. Glycolate dehydrogenase (NAD), EC 1.1.1.79
   Glyoxylate + H+ + NADH → Glycolate + NAD+  (cytosol)
   Genes: MITSMUL_RS03080 [WP_005839850_1]

3. Glycolate dehydrogenase (NADP), EC 1.1.1.79
   Glyoxylate + H+ + NADPH → Glycolate + NADP+  (cytosol)
   Genes: MITSMUL_RS03080 [WP_005839850_1]